Phospholipid Biosynthesis CL(10:0/19:1(9Z)/10:0/19:1(9Z)) (SMP0559698)

Organism: Alistipes putredinis DSM 17216
Category: Metabolite Pathway / Metabolic
Propagated by homology from SMP0001778

Summary
Phospholipids are membrane components in E. coli. The major phospholipids of E. coli are phosphatidylethanolamine, phosphatidylglycerol, and cardiolipin. All phospholipids contain sn-glycerol-3-phosphate esterified with fatty acids at the sn-1 and sn-2 positions. The reaction starts from a glycerone phosphate (dihydroxyacetone phosphate) produced in glycolysis. The glycerone phosphate is transformed into an sn-glycerol 3-phosphate (glycerol 3 phosphate) by NADPH-driven glycerol-3-phosphate dehydrogenase. sn-Glycerol 3-phosphate is transformed to a 1-acyl-sn-glycerol 3-phosphate (lysophosphatidic acid). This can be achieved by an sn-glycerol-3-phosphate acyltransferase that interacts either with a long-chain acyl-CoA or with an acyl-[acp]. The 1-acyl-sn-glycerol 3-phosphate is transformed into a 1,2-diacyl-sn-glycerol 3-phosphate (phosphatidic acid) through a 1-acylglycerol-3-phosphate O-acyltransferase. This compound is then converted into a CPD-diacylglycerol through a CTP phosphatidate cytididyltransferase. CPD-diacylglycerol can be transformed either into an L-1-phosphatidylserine or an L-1-phosphatidylglycerol-phosphate through a phosphatidylserine synthase or a phosphatidylglycerophosphate synthase, respectively. The L-1-phosphatidylserine transforms into L-1-phosphatidylethanolamine through a phosphatidylserine decarboxylase. On the other hand, L-1-phosphatidylglycerol-phosphate gets transformed into an L-1-phosphatidyl-glycerol through a phosphatidylglycerophosphatase. These 2 products combine to produce a cardiolipin and an ethanolamine. The L-1 phosphatidyl-glycerol can also interact with cardiolipin synthase resulting in a glycerol and a cardiolipin.